Inorganic Ion Transport and Metabolism in Jonquetella anthropi DSM 22815
Subsystem of EMBL GEMs Jonquetella anthropi DSM 22815, a genome-scale metabolic model of Jonquetella anthropi DSM 22815. It holds 11 reactions and 8 genes.
The model file names no subsystems; reactions are grouped by the subsystem or pathway that their identifiers have in BiGG, VMH, KEGG or MetaCyc, so a group may be only a fragment of its pathway.

1. Cadmium (+2) transport in via permease (no H+)
   Cadmium [periplasm] -> Cadmium [cytosol]

2. Fe-enterobactin transport via ABC system (periplasm), EC 3.6.3.34
   ATP [cytosol] + H2O [cytosol] + Fe-enterobactin [periplasm] -> ADP [cytosol] + Fe-enterobactin [cytosol] + H+ [cytosol] + Phosphate [cytosol]

3. Fe-enterobactin reduction (Fe(III)-unloading)
   FADH2 + 2 Fe-enterobactin -> 2 Enterochelin + FAD + 2 Fe2+ + 2 H+  (cytosol)

4. Enterochelin transport (secretion periplasm)
   Enterochelin [periplasm] + H+ [periplasm] -> H+ [cytosol] + Enterochelin [extracellular space]
   Genes: WP_008522562.1

5. Magnesium (Mg+2) transport in/out via proton antiport (periplasm)
   2 H+ [cytosol] + Magnesium [periplasm] <-> Magnesium [cytosol] + 2 H+ [periplasm]

6. Magnesium (Mg+2) ABC transporter (ubtake, periplasm), EC 3.6.3.2
   ATP [cytosol] + H2O [cytosol] + Magnesium [periplasm] -> ADP [cytosol] + H+ [cytosol] + Magnesium [cytosol] + Phosphate [cytosol]
   Genes: WP_008522008.1

7. Ammonia reversible transport (periplasm)
   Ammonium [periplasm] <-> Ammonium [cytosol]
   Genes: none (spontaneous)

8. Potassium transport in via proton symport (periplasm)
   H+ [periplasm] + Potassium [periplasm] -> H+ [cytosol] + Potassium [cytosol]
   Genes: WP_008521765.1 or (WP_008521765.1 and WP_008523258.1)

9. Potassium transport out via proton antiport (periplasm)
   Potassium [cytosol] + H+ [periplasm] -> H+ [cytosol] + Potassium [periplasm]

10. Zinc (Zn+2) ABC transporter, efflux (periplasm), EC 3.6.3.5
   ATP [cytosol] + H2O [cytosol] + Zinc [cytosol] -> ADP [cytosol] + H+ [cytosol] + Phosphate [cytosol] + Zinc [periplasm]
   Genes: WP_008520142.1

11. Zinc (Zn+2) transport via ABC system (periplasm), EC 3.6.3.5
   ATP [cytosol] + H2O [cytosol] + Zinc [periplasm] -> ADP [cytosol] + H+ [cytosol] + Phosphate [cytosol] + Zinc [cytosol]
   Genes: WP_008520249.1 and WP_008520250.1 and WP_050803053.1